Pathway: Metabolic pathways - Rheinheimera sp. F8 (part 5 of 6)
KEGG pathway rhei01100
Organism: Rheinheimera sp. F8 (Prokaryotes > Bacteria > other Gammaproteobacteria > Rheinheimera)
The steps and any description are KEGG's general ones. This genome's genes are matched to them by orthology.

Further reactions:
* L-Cysteine + [Enzyme]-cysteine <=> [Enzyme]-S-sulfanylcysteine. [Enzyme]-cysteine + L-Cysteine <=> [Enzyme]-S-sulfanylcysteine + L-Alanine (R07460, EC 2.8.1.7). Catalysed by cysteine desulfurase: ATY27_03715, ATY27_13225, ATY27_16810.
* Taurine <=> Sulfoacetaldehyde. Taurine + H2O + 2 Ferricytochrome c <=> Sulfoacetaldehyde + Ammonia + 2 Ferrocytochrome c + 2 H+ (R01685, EC 1.4.2.-). Catalysed by taurine dehydrogenase large subunit: ATY27_02370.
* Mercaptopyruvate <=> L-Cysteine. L-Cysteine + 2-Oxoglutarate <=> Mercaptopyruvate + Glutamate (R00896, EC 2.6.1.1). Catalysed by aspartate aminotransferase: ATY27_01830.
* Methylglyoxal <=> Hydroxyacetone. Methylglyoxal + NADPH + H+ <=> Hydroxyacetone + NADP+ (R02528, EC 1.1.1.-). Catalysed by NADP-dependent alcohol dehydrogenase: ATY27_10475, ATY27_19180.
* Phosphoenolpyruvate <=> Pyruvate. Nucleoside triphosphate + Pyruvate <=> NDP + Phosphoenolpyruvate (R02320, EC 2.7.1.40). Catalysed by pyruvate kinase: ATY27_14715.
* Oxaloacetate <=> L-Aspartate. L-Aspartate + H2O + Oxygen <=> Oxaloacetate + Ammonia + Hydrogen peroxide (R00357, EC 1.4.3.16). Catalysed by L-aspartate oxidase: ATY27_16050.
* Glyoxylate <=> Glycolate. Glycolate + NAD+ <=> Glyoxylate + NADH + H+ (R00717, EC 1.1.1.29). Catalysed by glycerate dehydrogenase: ATY27_06740, ATY27_18120.
* 2-Oxoglutarate <=> Succinyl-CoA. 2-Oxoglutarate + CoA + NAD+ <=> Succinyl-CoA + CO2 + NADH + H+ (R08549, EC 1.2.1.105). Catalysed by dihydrolipoyl dehydrogenase: ATY27_09155.
* L-Glutamine <=> D-Glutamine (R00579, EC 5.1.1.10). Catalysed by amino-acid racemase: ATY27_03615.
* 2-Methylprop-2-enoyl-CoA <=> (S)-3-Hydroxyisobutyryl-CoA. 2-Methylprop-2-enoyl-CoA + H2O <=> (S)-3-Hydroxyisobutyryl-CoA (R04224, EC 4.2.1.17). Catalysed by 3-hydroxyacyl-CoA dehydrogenase / enoyl-CoA hydratase / 3-hydroxybutyryl-CoA epimerase: fadJ; 3-hydroxyacyl-CoA dehydrogenase / enoyl-CoA hydratase / 3-hydroxybutyryl-CoA epimerase / enoyl-CoA isomerase: fadB.
* (S)-3-Hydroxyisobutyrate <=> (S)-Methylmalonate semialdehyde. (S)-3-Hydroxyisobutyrate + NAD+ <=> (S)-Methylmalonate semialdehyde + NADH + H+ (R05066, EC 1.1.1.31). Catalysed by 3-hydroxyisobutyrate dehydrogenase: ATY27_14105.
* (S)-Methylmalonate semialdehyde <=> Propanoyl-CoA. (S)-Methylmalonate semialdehyde + CoA + NAD+ <=> Propanoyl-CoA + CO2 + NADH + H+ (R00935, EC 1.2.1.27). Catalysed by malonate-semialdehyde dehydrogenase (acetylating) / methylmalonate-semialdehyde dehydrogenase: ATY27_14085.
* 2-Methylpropanoyl-CoA <=> [Dihydrolipoyllysine-residue (2-methylpropanoyl)transferase] S-(2-methylpropanoyl)dihydrolipoyllysine. 2-Methylpropanoyl-CoA + Enzyme N6-(dihydrolipoyl)lysine <=> CoA + [Dihydrolipoyllysine-residue (2-methylpropanoyl)transferase] S-(2-methylpropanoyl)dihydrolipoyllysine (R02662, EC 2.3.1.168). Catalysed by 2-oxoisovalerate dehydrogenase E2 component (dihydrolipoyl transacylase): ATY27_15275.
* Phenylpyruvate <=> 2-Hydroxyphenylacetate. Phenylpyruvate + Oxygen <=> 2-Hydroxyphenylacetate + CO2 (R01372, EC 1.13.11.27). Catalysed by 4-hydroxyphenylpyruvate dioxygenase: ATY27_01490, ATY27_04570, ATY27_12370.
* D-Phenylalanine <=> Phenylpyruvate. D-Phenylalanine + 2-Oxoglutarate <=> Phenylpyruvate + D-Glutamate (R01582, EC 2.6.1.21). Catalysed by D-alanine transaminase: ATY27_14895.
* 2-Phenylacetamide <=> Phenylacetic acid. 2-Phenylacetamide + H2O <=> Phenylacetic acid + Ammonia (R02540, EC 3.5.1.4). Catalysed by amidase: ATY27_11050, ATY27_18605.
* L-Phenylalanine <=> 2-Phenylacetamide. L-Phenylalanine + Oxygen <=> 2-Phenylacetamide + CO2 (R00698, EC 1.11.1.21). Catalysed by catalase-peroxidase: ATY27_05520, ATY27_11425.
* L-Phenylalanine <=> L-Tyrosine. Tetrahydrobiopterin + L-Phenylalanine + Oxygen <=> Dihydrobiopterin + L-Tyrosine + H2O (R01795, EC 1.14.16.1). Catalysed by phenylalanine-4-hydroxylase: phhA (ATY27_04585), phhA (ATY27_12355).
* Mandelonitrile <=> Prunasin. Prunasin + H2O <=> Mandelonitrile + D-Glucose (R02558, EC 3.2.1.21). Catalysed by beta-glucosidase: ATY27_01550; beta-glucosidase: ATY27_01515.
* Prunasin <=> Amygdalin. Prunasin + D-Glucose <=> Amygdalin + H2O (R02985, EC 3.2.1.21). Catalysed by beta-glucosidase: ATY27_01550; beta-glucosidase: ATY27_01515.
* Quercetin <=> Isoquercitrin. Isoquercitrin + H2O <=> Quercetin + beta-D-Glucose (R13065, EC 3.2.1.21). Catalysed by beta-glucosidase: ATY27_01550; beta-glucosidase: ATY27_01515.
* 4-Coumaryl alcohol <=> p-Hydroxyphenyl lignin (R04007, EC 1.11.1.21). Catalysed by catalase-peroxidase: ATY27_05520, ATY27_11425.
* Coniferyl alcohol <=> Guaiacyl lignin (R02596, EC 1.11.1.21). Catalysed by catalase-peroxidase: ATY27_05520, ATY27_11425.
* Sinapyl alcohol <=> Syringyl lignin (R03919, EC 1.11.1.21). Catalysed by catalase-peroxidase: ATY27_05520, ATY27_11425.
* Glycerone phosphate <=> Methylglyoxal. Glycerone phosphate <=> Methylglyoxal + Orthophosphate (R01016, EC 4.2.3.3). Catalysed by methylglyoxal synthase: ATY27_05805, ATY27_08895.
* GTP <=> GMP. GTP + H2O <=> GMP + Diphosphate (R00426, EC 3.6.1.9). Catalysed by nucleoside triphosphate diphosphatase: mazG.
* GTP <=> Guanosine 3'-diphosphate 5'-triphosphate. ATP + GTP <=> AMP + Guanosine 3'-diphosphate 5'-triphosphate (R00429, EC 2.7.6.5). Catalysed by GTP pyrophosphokinase: relA (ATY27_15980); GTP diphosphokinase / guanosine-3',5'-bis(diphosphate) 3'-diphosphatase: ATY27_08145.
* Guanosine 3'-diphosphate 5'-triphosphate <=> Guanosine 3',5'-bis(diphosphate). Guanosine 3'-diphosphate 5'-triphosphate + H2O <=> Guanosine 3',5'-bis(diphosphate) + Orthophosphate (R03409, EC 3.6.1.11, 3.6.1.40). Catalysed by exopolyphosphatase / guanosine-5'-triphosphate,3'-diphosphate pyrophosphatase: ATY27_09410.
* Guanosine 3',5'-bis(diphosphate) <=> GDP. Guanosine 3',5'-bis(diphosphate) + H2O <=> GDP + Diphosphate (R00336, EC 3.1.7.2). Catalysed by GTP diphosphokinase / guanosine-3',5'-bis(diphosphate) 3'-diphosphatase: ATY27_08145.
* GDP <=> GTP. GTP + Pyruvate <=> GDP + Phosphoenolpyruvate (R00430, EC 2.7.1.40). Catalysed by pyruvate kinase: ATY27_14715.
* GTP <=> 3',5'-Cyclic GMP. GTP <=> 3',5'-Cyclic GMP + Diphosphate (R00434, EC 4.6.1.1). Catalysed by adenylate cyclase: ATY27_03645.
* GMP <=> Guanosine. ATP + Guanosine <=> ADP + GMP (R01228, EC 2.7.1.73). Catalysed by inosine kinase: ATY27_16170.
* Guanine <=> GMP. GMP + Diphosphate <=> Guanine + 5-Phospho-alpha-D-ribose 1-diphosphate (R01229, EC 2.4.2.22). Catalysed by xanthine phosphoribosyltransferase: ATY27_10130, ATY27_19525.
* Xanthine <=> Xanthosine 5'-phosphate. Xanthosine 5'-phosphate + Diphosphate <=> Xanthine + 5-Phospho-alpha-D-ribose 1-diphosphate (R02142, EC 2.4.2.22). Catalysed by xanthine phosphoribosyltransferase: ATY27_10130, ATY27_19525.
* Xanthosine 5'-phosphate <=> Xanthosine. Xanthosine 5'-phosphate + H2O <=> Xanthosine + Orthophosphate (R02719, EC 3.1.3.5). Catalysed by 5'/3'-nucleotidase: ATY27_15925.
* Xanthosine <=> Xanthine. Xanthosine + Orthophosphate <=> Xanthine + alpha-D-Ribose 1-phosphate (R02297, EC 2.4.2.1). Catalysed by purine-nucleoside phosphorylase: deoD; purine/pyrimidine-nucleoside phosphorylase: ATY27_00360.
* dGTP <=> dGMP. dGTP + H2O <=> dGMP + Diphosphate (R01855, EC 3.6.1.-). Catalysed by XTP/dITP diphosphohydrolase: ATY27_04265, ATY27_12675.
* dGTP <=> Deoxyguanosine. dGTP + H2O <=> Deoxyguanosine + Triphosphate (R01856, EC 3.1.5.1). Catalysed by dGTPase: ATY27_14300.
* Deoxyguanosine <=> dGMP. dGMP + H2O <=> Deoxyguanosine + Orthophosphate (R01968, EC 3.1.3.5, 3.1.3.89). Catalysed by 5'/3'-nucleotidase: ATY27_15925; 5'-deoxynucleotidase: ATY27_15800.
* Deoxyguanosine <=> Guanine. Deoxyguanosine + Orthophosphate <=> Guanine + 2-Deoxy-D-ribose 1-phosphate (R01969, EC 2.4.2.1). Catalysed by purine-nucleoside phosphorylase: deoD.
* Dihydrofolate <=> Folate. Dihydrofolate + NAD+ <=> Folate + NADH + H+ (R02235, EC 1.5.1.3). Catalysed by dihydrofolate reductase: ATY27_06620, ATY27_18240.
* Folate <=> Tetrahydrofolate. Tetrahydrofolate + 2 NAD+ <=> Folate + 2 NADH + 2 H+ (R00937, EC 1.5.1.3). Catalysed by dihydrofolate reductase: ATY27_06620, ATY27_18240.
* Folinic acid <=> 5,10-Methenyltetrahydrofolate. ATP + Folinic acid + H+ <=> ADP + Orthophosphate + 5,10-Methenyltetrahydrofolate (R02301, EC 6.3.3.2). Catalysed by 5-formyltetrahydrofolate cyclo-ligase: ATY27_05785, ATY27_11160.
* Tetrahydrofolate <=> 10-Formyltetrahydrofolate. L-Methionyl-tRNA + 10-Formyltetrahydrofolate <=> Tetrahydrofolate + N-Formylmethionyl-tRNA (R03940, EC 2.1.2.9). Catalysed by methionyl-tRNA formyltransferase: fmt (ATY27_02045).
* Tetrahydrofolate <=> 5,10-Methenyltetrahydrofolate. 5'-Phosphoribosylglycinamide + 5,10-Methenyltetrahydrofolate + H2O <=> 5'-Phosphoribosyl-N-formylglycinamide + Tetrahydrofolate (R04326, EC 2.1.2.2). Catalysed by phosphoribosylglycinamide formyltransferase 1: purN.
* Folate <=> Tetrahydrofolate. Tetrahydrofolate + 2 NADP+ <=> Folate + 2 NADPH + 2 H+ (R00940, EC 1.5.1.3). Catalysed by dihydrofolate reductase: ATY27_06620, ATY27_18240.
* Dihydrofolate <=> Folate. Dihydrofolate + NADP+ <=> Folate + NADPH + H+ (R02236, EC 1.5.1.3). Catalysed by dihydrofolate reductase: ATY27_06620, ATY27_18240.
* Thiosulfate <=> Sulfite. Thiosulfate + Cyanide ion <=> Sulfite + Thiocyanate (R01931, EC 2.8.1.1). Catalysed by thiosulfate sulfurtransferase: ATY27_07705.
* P1,P4-Bis(5'-adenosyl)tetraphosphate <=> ADP. P1,P4-Bis(5'-adenosyl)tetraphosphate + H2O <=> 2 ADP (R00125, EC 3.6.1.41). Catalysed by bis(5'-nucleosyl)-tetraphosphatase (symmetrical): apaH (ATY27_06635), apaH (ATY27_18225).
* AMP <=> Adenine. AMP + H2O <=> Adenine + D-Ribose 5-phosphate (R00182, EC 3.2.2.4). Catalysed by pyrimidine/purine-5'-nucleotide nucleosidase: ATY27_01400.
* Adenosine <=> Adenine. Adenosine + Orthophosphate <=> Adenine + alpha-D-Ribose 1-phosphate (R01561, EC 2.4.2.1). Catalysed by purine-nucleoside phosphorylase: deoD; purine-nucleoside/S-methyl-5'-thioadenosine phosphorylase / adenosine deaminase: ATY27_10925, ATY27_18730; purine/pyrimidine-nucleoside phosphorylase: ATY27_00360.
* AMP <=> Adenine. AMP + Diphosphate <=> Adenine + 5-Phospho-alpha-D-ribose 1-diphosphate (R00190, EC 2.4.2.7). Catalysed by adenine phosphoribosyltransferase: ATY27_01135.
* ATP <=> AMP. ATP + H2O <=> AMP + Diphosphate (R00087, EC 3.6.1.9). Catalysed by nucleoside triphosphate diphosphatase: mazG.
* ATP <=> 3',5'-Cyclic AMP. ATP <=> 3',5'-Cyclic AMP + Diphosphate (R00089, EC 4.6.1.1). Catalysed by adenylate cyclase: ATY27_03645.
* 3',5'-Cyclic AMP <=> AMP. 3',5'-Cyclic AMP + H2O <=> AMP (R00191, EC 3.1.4.53). Catalysed by 3',5'-cyclic-AMP phosphodiesterase: ATY27_17425.
* dATP <=> dADP. dATP + Pyruvate <=> dADP + Phosphoenolpyruvate (R01138, EC 2.7.1.40). Catalysed by pyruvate kinase: ATY27_14715.
* dADP <=> dAMP. ATP + dAMP <=> ADP + dADP (R01547, EC 2.7.4.3). Catalysed by adenylate kinase: ATY27_01110.
* dAMP <=> Deoxyadenosine. dAMP + H2O <=> Deoxyadenosine + Orthophosphate (R02088, EC 3.1.3.5, 3.1.3.89). Catalysed by 5'/3'-nucleotidase: ATY27_15925; 5'-deoxynucleotidase: ATY27_15800.
* Deoxyadenosine <=> Deoxyinosine. Deoxyadenosine + H2O <=> Deoxyinosine + Ammonia (R02556, EC 3.5.4.4). Catalysed by adenosine deaminase: ATY27_07785.
* Deoxyadenosine <=> Adenine. Deoxyadenosine + Orthophosphate <=> Adenine + 2-Deoxy-D-ribose 1-phosphate (R02557, EC 2.4.2.1). Catalysed by purine-nucleoside phosphorylase: deoD.
* L-Methionine <=> Methanethiol. L-Methionine + H2O <=> Methanethiol + Ammonia + 2-Oxobutanoate (R00654, EC 4.4.1.11). Catalysed by methionine-gamma-lyase: ATY27_02340, ATY27_04590, ATY27_12350.
* L-Methionine <=> L-Methionine S-oxide. L-Methionine + Thioredoxin disulfide + H2O <=> L-Methionine S-oxide + Thioredoxin (R02025, EC 1.8.4.14). Catalysed by L-methionine (R)-S-oxide reductase: ATY27_15250.
* Cob(I)yrinate a,c diamide <=> Adenosyl cobyrinate a,c diamide. Cob(I)yrinate a,c diamide + ATP <=> Adenosyl cobyrinate a,c diamide + Triphosphate (R05220, EC 2.5.1.17). Catalysed by cob(I)alamin adenosyltransferase: ATY27_04340, ATY27_12600.
* 1-(5'-Phosphoribosyl)-5-amino-4-imidazolecarboxamide <=> 5-Amino-4-imidazolecarboxyamide. 1-(5'-Phosphoribosyl)-5-amino-4-imidazolecarboxamide + Diphosphate <=> 5-Amino-4-imidazolecarboxyamide + 5-Phospho-alpha-D-ribose 1-diphosphate (R04378, EC 2.4.2.7). Catalysed by adenine phosphoribosyltransferase: ATY27_01135.
* IMP <=> Inosine. ATP + Inosine <=> ADP + IMP (R01131, EC 2.7.1.73). Catalysed by inosine kinase: ATY27_16170.
* Hypoxanthine <=> Deoxyinosine. Deoxyinosine + Orthophosphate <=> Hypoxanthine + 2-Deoxy-D-ribose 1-phosphate (R02748, EC 2.4.2.1). Catalysed by purine-nucleoside phosphorylase: deoD.
* Dimethylallyl diphosphate <=> tRNA containing 6-isopentenyladenosine. Dimethylallyl diphosphate + tRNA adenine <=> Diphosphate + tRNA containing 6-isopentenyladenosine (R01122, EC 2.5.1.75). Catalysed by tRNA dimethylallyltransferase: ATY27_09775.
* 3-Methyl-2-oxobutanoic acid <=> L-Valine. L-Valine + Pyruvate <=> 3-Methyl-2-oxobutanoic acid + L-Alanine (R01215, EC 2.6.1.66). Catalysed by alanine-synthesizing transaminase: ATY27_15795.
* 3-Methyl-2-oxobutanoic acid <=> [Dihydrolipoyllysine-residue (2-methylpropanoyl)transferase] S-(2-methylpropanoyl)dihydrolipoyllysine. 3-Methyl-2-oxobutanoic acid + Enzyme N6-(lipoyl)lysine <=> [Dihydrolipoyllysine-residue (2-methylpropanoyl)transferase] S-(2-methylpropanoyl)dihydrolipoyllysine + CO2 (R01701, EC 1.2.4.4). Catalysed by 2-oxoisovalerate dehydrogenase E1 component subunit alpha: ATY27_15285; 2-oxoisovalerate dehydrogenase E1 component subunit beta: ATY27_15280.
* 2-Oxobutanoate <=> 2-(alpha-Hydroxypropyl)thiamine diphosphate. 2-Oxobutanoate + Thiamin diphosphate <=> 2-(alpha-Hydroxypropyl)thiamine diphosphate + CO2 (R10996, EC 1.2.4.4). Catalysed by 2-oxoisovalerate dehydrogenase E1 component subunit alpha: ATY27_15285; 2-oxoisovalerate dehydrogenase E1 component subunit beta: ATY27_15280.
* 2-(alpha-Hydroxypropyl)thiamine diphosphate <=> Enzyme N6-(S-propyldihydrolipoyl)lysine. 2-(alpha-Hydroxypropyl)thiamine diphosphate + Enzyme N6-(lipoyl)lysine <=> Enzyme N6-(S-propyldihydrolipoyl)lysine + Thiamin diphosphate (R10997, EC 1.2.4.4). Catalysed by 2-oxoisovalerate dehydrogenase E1 component subunit alpha: ATY27_15285; 2-oxoisovalerate dehydrogenase E1 component subunit beta: ATY27_15280.
* (S)-3-Methyl-2-oxopentanoic acid <=> [Dihydrolipoyllysine-residue (2-methylpropanoyl)transferase] S-(2-methylbutanoyl)dihydrolipoyllysine. (S)-3-Methyl-2-oxopentanoic acid + Enzyme N6-(lipoyl)lysine <=> [Dihydrolipoyllysine-residue (2-methylpropanoyl)transferase] S-(2-methylbutanoyl)dihydrolipoyllysine + CO2 (R04225, EC 1.2.4.4). Catalysed by 2-oxoisovalerate dehydrogenase E1 component subunit alpha: ATY27_15285; 2-oxoisovalerate dehydrogenase E1 component subunit beta: ATY27_15280.
* (S)-2-Methylbutanoyl-CoA <=> [Dihydrolipoyllysine-residue (2-methylpropanoyl)transferase] S-(2-methylbutanoyl)dihydrolipoyllysine. (S)-2-Methylbutanoyl-CoA + Enzyme N6-(dihydrolipoyl)lysine <=> CoA + [Dihydrolipoyllysine-residue (2-methylpropanoyl)transferase] S-(2-methylbutanoyl)dihydrolipoyllysine (R03174, EC 2.3.1.168). Catalysed by 2-oxoisovalerate dehydrogenase E2 component (dihydrolipoyl transacylase): ATY27_15275.
* D-Fructose <=> D-Fructose 6-phosphate. ATP + D-Fructose <=> ADP + D-Fructose 6-phosphate (R00760, EC 2.7.1.4). Catalysed by fructokinase: ATY27_09315.
* D-Fructose 1-phosphate <=> Glycerone phosphate. D-Fructose 1-phosphate <=> Glycerone phosphate + D-Glyceraldehyde (R02568, EC 4.1.2.13). Catalysed by fructose-bisphosphate aldolase, class II: ATY27_04165, ATY27_12775.
* beta-D-Glucose <=> beta-D-Glucose 6-phosphate. ATP + beta-D-Glucose <=> ADP + beta-D-Glucose 6-phosphate (R01600, EC 2.7.1.2). Catalysed by glucokinase: ATY27_14690.
* alpha-D-Glucose <=> Dextrin. Dextrin + H2O <=> D-Glucose + Dextrin (R01791, EC 3.2.1.3). Catalysed by glucoamylase: ATY27_07680.
* CTP <=> CMP. CTP + H2O <=> CMP + Diphosphate (R00515, EC 3.6.1.9). Catalysed by nucleoside triphosphate diphosphatase: mazG.
* CMP <=> Cytosine. CMP + H2O <=> Cytosine + D-Ribose 5-phosphate (R00510, EC 3.2.2.10). Catalysed by pyrimidine/purine-5'-nucleotide nucleosidase: ATY27_01400.
* CMP <=> Cytidine. CMP + H2O <=> Cytidine + Orthophosphate (R00511, EC 3.1.3.5). Catalysed by 5'/3'-nucleotidase: ATY27_15925.
* Uracil <=> Cytosine. Cytosine + H2O <=> Uracil + Ammonia (R00974, EC 3.5.4.1). Catalysed by cytosine/creatinine deaminase: ATY27_06830, ATY27_18030.
* Cytidine <=> Cytosine. Cytidine + Orthophosphate <=> Cytosine + alpha-D-Ribose 1-phosphate (R02296, EC 2.4.2.2). Catalysed by purine/pyrimidine-nucleoside phosphorylase: ATY27_00360.
* CMP <=> Cytidine. ATP + Cytidine <=> ADP + CMP (R00513, EC 2.7.1.48). Catalysed by uridine kinase: ATY27_10145, ATY27_19510.
* CMP <=> Cytidine. UTP + Cytidine <=> UDP + CMP (R00516). Catalysed by uridine kinase: ATY27_10145, ATY27_19510.
* CMP <=> Cytidine. GTP + Cytidine <=> GDP + CMP (R00517, EC 2.7.1.48). Catalysed by uridine kinase: ATY27_10145, ATY27_19510.
* CMP <=> Cytidine. dATP + Cytidine <=> dADP + CMP (R01548). Catalysed by uridine kinase: ATY27_10145, ATY27_19510.
* CMP <=> Cytidine. dGTP + Cytidine <=> dGDP + CMP (R02091). Catalysed by uridine kinase: ATY27_10145, ATY27_19510.
* CMP <=> Cytidine. dCTP + Cytidine <=> dCDP + CMP (R02371). Catalysed by uridine kinase: ATY27_10145, ATY27_19510.
* CMP <=> Cytidine. dUTP + Cytidine <=> dUDP + CMP (R02372). Catalysed by uridine kinase: ATY27_10145, ATY27_19510.
* CDP <=> CMP. ATP + CMP <=> ADP + CDP (R00512, EC 2.7.4.25). Catalysed by CMP/dCMP kinase: ATY27_14530.
* dCTP <=> dUTP. dCTP + H2O <=> dUTP + Ammonia (R02325, EC 3.5.4.13). Catalysed by dCTP deaminase: ATY27_15355.
* dUDP <=> dUMP. ATP + dUMP <=> ADP + dUDP (R02098, EC 2.7.4.9). Catalysed by dTMP kinase: ATY27_14220.
* D-Lysine <=> 6-Amino-2-oxohexanoate. D-Lysine + 2-Oxo acid <=> 6-Amino-2-oxohexanoate + D-Amino acid (R02851, EC 2.6.1.21). Catalysed by D-alanine transaminase: ATY27_14895.
* L-Serine <=> D-Serine (R00589, EC 5.1.1.10). Catalysed by amino-acid racemase: ATY27_03615.
* D-Serine <=> Pyruvate. D-Serine <=> Pyruvate + Ammonia (R00221, EC 4.3.1.18). Catalysed by D-serine dehydratase: ATY27_08215.
* L-Serine <=> Dehydroalanine. L-Serine <=> Dehydroalanine + H2O (R00590, EC 4.3.1.17). Catalysed by L-serine dehydratase: ATY27_13320.
* L-Serine <=> 5,10-Methylenetetrahydromethanopterin. L-Serine + 5,6,7,8-Tetrahydromethanopterin <=> 5,10-Methylenetetrahydromethanopterin + Glycine + H2O (R09099, EC 2.1.2.1). Catalysed by glycine hydroxymethyltransferase: glyA.
* N-Acetyl-D-glucosamine <=> N-Acetyl-alpha-D-glucosamine 1-phosphate. N-Acetyl-D-glucosamine + ATP <=> N-Acetyl-alpha-D-glucosamine 1-phosphate + ADP (R08968, EC 2.7.1.162, 2.7.1.-). Catalysed by N-acetylmuramate 1-kinase: ATY27_06665, ATY27_18195.
* Chitobiose <=> N-Acetyl-D-glucosamine. Chitobiose + H2O <=> 2 N-Acetyl-D-glucosamine (R00022, EC 3.2.1.52). Catalysed by beta-N-acetylhexosaminidase: ATY27_10435, ATY27_14920, ATY27_19220; hexosaminidase: ATY27_06505, ATY27_08245, ATY27_18355.
* Hydroxyproline <=> L-1-Pyrroline-3-hydroxy-5-carboxylate. Hydroxyproline + NAD+ <=> L-1-Pyrroline-3-hydroxy-5-carboxylate + NADH + H+ (R03291, EC 1.5.1.2). Catalysed by pyrroline-5-carboxylate reductase: ATY27_04245, ATY27_12695.
* Hydroxyproline <=> L-1-Pyrroline-3-hydroxy-5-carboxylate. Hydroxyproline + NADP+ <=> L-1-Pyrroline-3-hydroxy-5-carboxylate + NADPH + H+ (R03293, EC 1.5.1.2). Catalysed by pyrroline-5-carboxylate reductase: ATY27_04245, ATY27_12695.
* alpha-D-Ribose 1-phosphate <=> D-Ribose 5-phosphate (R01057, EC 5.4.2.2, 5.4.2.7). Catalysed by phosphoglucomutase: ATY27_14420; phosphopentomutase: ATY27_10120, ATY27_19535.
* UMP <=> UTP. UTP + H2O <=> UMP + Diphosphate (R00662, EC 3.6.1.9, 3.6.1.-). Catalysed by nucleoside triphosphate diphosphatase: mazG; UTP pyrophosphatase: ATY27_00760.
* UMP <=> Uridine. UMP + H2O <=> Uridine + Orthophosphate (R00963, EC 3.1.3.5). Catalysed by 5'/3'-nucleotidase: ATY27_15925.
* UMP <=> Uracil. UMP + Diphosphate <=> Uracil + 5-Phospho-alpha-D-ribose 1-diphosphate (R00966, EC 2.4.2.9). Catalysed by uracil phosphoribosyltransferase: ATY27_04895, ATY27_12050.
* UMP <=> Uridine. UTP + Uridine <=> UDP + UMP (R00967). Catalysed by uridine kinase: ATY27_10145, ATY27_19510.
* UMP <=> Uridine. GTP + Uridine <=> GDP + UMP (R00968, EC 2.7.1.48). Catalysed by uridine kinase: ATY27_10145, ATY27_19510.
* UMP <=> Uridine. ITP + Uridine <=> IDP + UMP (R00970). Catalysed by uridine kinase: ATY27_10145, ATY27_19510.
* UMP <=> Uridine. dGTP + Uridine <=> dGDP + UMP (R01880). Catalysed by uridine kinase: ATY27_10145, ATY27_19510.
* UMP <=> Uridine. dTTP + Uridine <=> dTDP + UMP (R02097). Catalysed by uridine kinase: ATY27_10145, ATY27_19510.
* UMP <=> Uridine. dCTP + Uridine <=> dCDP + UMP (R02327). Catalysed by uridine kinase: ATY27_10145, ATY27_19510.
* UMP <=> Uridine. dUTP + Uridine <=> dUDP + UMP (R02332). Catalysed by uridine kinase: ATY27_10145, ATY27_19510.
* UMP <=> Uracil. UMP + H2O <=> Uracil + D-Ribose 5-phosphate (R12955, EC 3.2.2.10). Catalysed by pyrimidine/purine-5'-nucleotide nucleosidase: ATY27_01400.
* Thiamin diphosphate <=> Thiamin monophosphate. Thiamin diphosphate + H2O <=> Thiamin monophosphate + Orthophosphate (R00615, EC 3.6.1.-). Catalysed by ribosome biogenesis GTPase / thiamine phosphate phosphatase: ATY27_09715.
* Thiamin diphosphate <=> Thiamin triphosphate. Thiamin diphosphate + ADP <=> Thiamin triphosphate + AMP (R11319, EC 2.7.4.3). Catalysed by adenylate kinase: ATY27_01110.
* Inositol 1-phosphate <=> myo-Inositol. Inositol 1-phosphate + H2O <=> myo-Inositol + Orthophosphate (R01185, EC 3.1.3.25). Catalysed by myo-inositol-1(or 4)-monophosphatase: ATY27_09500.
* 4-Hydroxybenzaldehyde <=> 4-Cresol. 4-Cresol + 4 Oxidized azurin + H2O <=> 4-Hydroxybenzaldehyde + 4 Reduced azurin + 4 H+ (R02675, EC 1.17.9.1). Catalysed by 4-cresol dehydrogenase (hydroxylating) flavoprotein subunit: ATY27_04105, ATY27_12835.
* 2-Polyprenyl-3-methyl-6-methoxy-1,4-benzoquinone <=> 2-Polyprenyl-3-methyl-5-hydroxy-6-methoxy-1,4-benzoquinone. 2-Polyprenyl-3-methyl-6-methoxy-1,4-benzoquinone + Reduced acceptor + Oxygen <=> 2-Polyprenyl-3-methyl-5-hydroxy-6-methoxy-1,4-benzoquinone + Acceptor + H2O (R08775, EC 1.14.13.-). Catalysed by 3-demethoxyubiquinol 3-hydroxylase: ubiF.
* Links Ubiquinol and Ubiquinone. 2 Ubiquinol + Oxygen + 4 H+ <=> 2 Ubiquinone + 2 H2O + 4 H+ (R11325, EC 7.1.1.7). Catalysed by cytochrome bd ubiquinol oxidase subunit I: ATY27_08000; cytochrome bd ubiquinol oxidase subunit II: ATY27_08005.
* meso-2,6-Diaminoheptanedioate <=> UDP-N-acetylmuramoyl-L-alanyl-gamma-D-glutamyl-meso-2,6-diaminopimelate. ATP + UDP-N-acetylmuramoyl-L-alanyl-D-glutamate + meso-2,6-Diaminoheptanedioate <=> ADP + Orthophosphate + UDP-N-acetylmuramoyl-L-alanyl-gamma-D-glutamyl-meso-2,6-diaminopimelate (R02788, EC 6.3.2.13). Catalysed by UDP-N-acetylmuramoyl-L-alanyl-D-glutamate--2,6-diaminopimelate ligase: ATY27_08995.
* UDP-N-acetylmuramoyl-L-alanyl-gamma-D-glutamyl-meso-2,6-diaminopimelate <=> UDP-N-acetylmuramoyl-L-alanyl-D-glutamyl-6-carboxy-L-lysyl-D-alanyl-D-alanine. ATP + UDP-N-acetylmuramoyl-L-alanyl-gamma-D-glutamyl-meso-2,6-diaminopimelate + D-Alanyl-D-alanine <=> ADP + Orthophosphate + UDP-N-acetylmuramoyl-L-alanyl-D-glutamyl-6-carboxy-L-lysyl-D-alanyl-D-alanine (R04617, EC 6.3.2.10). Catalysed by UDP-N-acetylmuramoyl-tripeptide--D-alanyl-D-alanine ligase: murF (ATY27_09000).
* UDP-N-acetylmuramoyl-L-alanyl-D-glutamyl-6-carboxy-L-lysyl-D-alanyl-D-alanine <=> Undecaprenyl-diphospho-N-acetylmuramoyl-L-alanyl-D-glutamyl-meso-2,6-diaminopimeloyl-D-alanyl-D-alanine. UDP-N-acetylmuramoyl-L-alanyl-D-glutamyl-6-carboxy-L-lysyl-D-alanyl-D-alanine + di-trans,poly-cis-Undecaprenyl phosphate <=> UMP + Undecaprenyl-diphospho-N-acetylmuramoyl-L-alanyl-D-glutamyl-meso-2,6-diaminopimeloyl-D-alanyl-D-alanine (R05630, EC 2.7.8.13). Catalysed by phospho-N-acetylmuramoyl-pentapeptide-transferase: ATY27_09005.
* Undecaprenyl-diphospho-N-acetylmuramoyl-L-alanyl-D-glutamyl-meso-2,6-diaminopimeloyl-D-alanyl-D-alanine <=> Undecaprenyl-diphospho-N-acetylmuramoyl-(N-acetylglucosamine)-L-alanyl-D-glutamyl-meso-2,6-diaminopimeloyl-D-alanyl-D-alanine. Undecaprenyl-diphospho-N-acetylmuramoyl-L-alanyl-D-glutamyl-meso-2,6-diaminopimeloyl-D-alanyl-D-alanine + UDP-N-acetyl-alpha-D-glucosamine <=> Undecaprenyl-diphospho-N-acetylmuramoyl-(N-acetylglucosamine)-L-alanyl-D-glutamyl-meso-2,6-diaminopimeloyl-D-alanyl-D-alanine + UDP (R05032, EC 2.4.1.227). Catalysed by UDP-N-acetylglucosamine--N-acetylmuramyl-(pentapeptide) pyrophosphoryl-undecaprenol N-acetylglucosamine transferase: murG (ATY27_09020).
* UDP-glucose <=> D-Glucose 1-phosphate. UDP-glucose + H2O <=> UMP + D-Glucose 1-phosphate (R00287, EC 3.6.1.9). Catalysed by nucleoside triphosphate diphosphatase: mazG.
* Sucrose <=> D-Glucose + D-Fructose. Sucrose + H2O <=> D-Fructose + D-Glucose (R00801, EC 3.2.1.20). Catalysed by alpha-glucosidase: ATY27_05295, ATY27_11655.
* Sucrose <=> D-Fructose. Sucrose + Amylose <=> D-Fructose + Amylose (R01823, EC 2.4.1.4). Catalysed by amylosucrase: ATY27_05280, ATY27_11670.
* Cellobiose <=> D-Glucose. Cellobiose + H2O <=> 2 D-Glucose (R00306, EC 3.2.1.21). Catalysed by beta-glucosidase: ATY27_01550; beta-glucosidase: ATY27_01515.
* Cellodextrin <=> Cellobiose. Cellodextrin + (n-2) H2O <=> (n-2) D-Glucose + Cellobiose (R02887, EC 3.2.1.21). Catalysed by beta-glucosidase: ATY27_01550; beta-glucosidase: ATY27_01515.
* beta-D-Glucoside <=> D-Glucose. beta-D-Glucoside + H2O <=> D-Glucose + ROH (R03527, EC 3.2.1.21). Catalysed by beta-glucosidase: ATY27_01550; beta-glucosidase: ATY27_01515.
* O-Succinyl-L-homoserine <=> 2-Oxobutanoate. O-Succinyl-L-homoserine + H2O <=> 2-Oxobutanoate + Succinate + Ammonia (R00999, EC 2.5.1.48). Catalysed by cystathionine gamma-synthase: ATY27_07145, ATY27_17715.
* O-Succinyl-L-homoserine <=> L-Homocysteine. O-Succinyl-L-homoserine + Hydrogen sulfide <=> L-Homocysteine + Succinate (R01288, EC 2.5.1.48). Catalysed by cystathionine gamma-synthase: ATY27_07145, ATY27_17715.
* (Indol-3-yl)acetamide <=> Indole-3-acetate. (Indol-3-yl)acetamide + H2O <=> Indole-3-acetate + Ammonia (R03096, EC 3.5.1.4). Catalysed by amidase: ATY27_11050, ATY27_18605.
* 3-Hydroxyanthranilate <=> Cinnavalininate. 2 3-Hydroxyanthranilate + 4 Oxygen <=> Cinnavalininate + 2 Superoxide + 2 Hydrogen peroxide + 2 H+ (R02670, EC 1.11.1.21, 1.11.1.6). Catalysed by catalase: ATY27_01555, ATY27_03070, ATY27_03290; catalase-peroxidase: ATY27_05520, ATY27_11425.
* Nicotinate D-ribonucleotide <=> Deamino-NAD+. Deamino-NAD+ + H2O <=> AMP + Nicotinate D-ribonucleotide (R03004, EC 3.6.1.9). Catalysed by nucleoside triphosphate diphosphatase: mazG.
* Nicotinate D-ribonucleotide <=> Nicotinate D-ribonucleoside. Nicotinate D-ribonucleotide + H2O <=> Nicotinate D-ribonucleoside + Orthophosphate (R03346, EC 3.1.3.5). Catalysed by 5'/3'-nucleotidase: ATY27_15925.
* Nicotinate D-ribonucleoside <=> Nicotinate. Nicotinate D-ribonucleoside + Orthophosphate <=> Nicotinate + alpha-D-Ribose 1-phosphate + H+ (R02295, EC 2.4.2.1). Catalysed by purine-nucleoside phosphorylase: deoD.
* NAD+ <=> NADP+. ATP + NAD+ <=> ADP + NADP+ (R00104, EC 2.7.1.23). Catalysed by NAD+ kinase: ppnK (ATY27_10295), ppnK (ATY27_19360).
* dGDP <=> dGTP. dGTP + Pyruvate <=> dGDP + Phosphoenolpyruvate (R01858, EC 2.7.1.40). Catalysed by pyruvate kinase: ATY27_14715.
* dGDP <=> dGMP. ATP + dGMP <=> ADP + dGDP (R02090, EC 2.7.4.8). Catalysed by guanylate kinase: ATY27_08155.
* dCDP <=> dCMP. ATP + dCMP <=> ADP + dCDP (R01665, EC 2.7.4.25). Catalysed by CMP/dCMP kinase: ATY27_14530.
* Links Enzyme N6-(lipoyl)lysine + 4-Methyl-2-oxopentanoate and [Dihydrolipoyllysine-residue (2-methylpropanoyl)transferase] S-(3-methylbutanoyl)dihydrolipoyllysine. 4-Methyl-2-oxopentanoate + Enzyme N6-(lipoyl)lysine <=> [Dihydrolipoyllysine-residue (2-methylpropanoyl)transferase] S-(3-methylbutanoyl)dihydrolipoyllysine + CO2 (R01702, EC 1.2.4.4). Catalysed by 2-oxoisovalerate dehydrogenase E1 component subunit alpha: ATY27_15285; 2-oxoisovalerate dehydrogenase E1 component subunit beta: ATY27_15280.
* L-Alanine <=> Pyruvate. L-Alanine + NAD+ + H2O <=> Pyruvate + Ammonia + NADH + H+ (R00396, EC 1.4.1.1). Catalysed by alanine dehydrogenase: ATY27_15160.
* L-Alanine <=> D-Alanine (R00401, EC 5.1.1.1). Catalysed by alanine racemase: alr (ATY27_09855).
* 4-Guanidinobutanamide <=> 4-Guanidinobutanoate. 4-Guanidinobutanamide + H2O <=> 4-Guanidinobutanoate + Ammonia (R03180, EC 3.5.1.4). Catalysed by amidase: ATY27_11050, ATY27_18605.
* L-Arginine <=> D-Arginine (R00567, EC 5.1.1.10). Catalysed by amino-acid racemase: ATY27_03615.
* D-Arginine <=> 5-Guanidino-2-oxopentanoate. D-Arginine + 2-Oxo acid <=> 5-Guanidino-2-oxopentanoate + D-Amino acid (R02924, EC 2.6.1.21). Catalysed by D-alanine transaminase: ATY27_14895.
* Pyridoxal phosphate <=> Pyridoxamine phosphate. Pyridoxamine phosphate + H2O + Oxygen <=> Pyridoxal phosphate + Ammonia + Hydrogen peroxide (R00277, EC 1.4.3.5). Catalysed by pyridoxamine 5'-phosphate oxidase: ATY27_10845, ATY27_18810.
* D-Gluconic acid <=> D-Glucono-1,5-lactone. D-Glucono-1,5-lactone + H2O <=> D-Gluconic acid (R01519, EC 3.1.1.17). Catalysed by gluconolactonase: ATY27_01500.
* D-Glucono-1,5-lactone <=> D-Glucose. D-Glucose + Quinone <=> D-Glucono-1,5-lactone + Hydroquinone (R00305, EC 1.1.5.9). Catalysed by glucose dehydrogenase: ATY27_06470, ATY27_18390.
* D-Gluconic acid <=> 6-Phospho-D-gluconate. ATP + D-Gluconic acid <=> ADP + 6-Phospho-D-gluconate (R01737, EC 2.7.1.12). Catalysed by gluconokinase: ATY27_07980.
* O-Phospho-L-serine <=> L-Cysteine. O-Phospho-L-serine + Hydrogen sulfide <=> L-Cysteine + Orthophosphate (R07274, EC 2.5.1.47). Catalysed by cysteine synthase: ATY27_13290.
* Thymine <=> Thymidine. Thymidine + Orthophosphate <=> Thymine + 2-Deoxy-D-ribose 1-phosphate (R01570, EC 2.4.2.2). Catalysed by purine/pyrimidine-nucleoside phosphorylase: ATY27_00360.
* dTTP <=> dTMP. dTTP + H2O <=> dTMP + Diphosphate (R11323, EC 3.6.1.9). Catalysed by nucleoside triphosphate diphosphatase: mazG.
* dTMP <=> Thymine. dTMP + H2O <=> Thymine + 2-Deoxy-D-ribose 1-phosphate (R12956, EC 3.2.2.10). Catalysed by pyrimidine/purine-5'-nucleotide nucleosidase: ATY27_01400.
* Thymidine <=> dTMP. dTMP + H2O <=> Thymidine + Orthophosphate (R01569, EC 3.1.3.5, 3.1.3.89). Catalysed by 5'/3'-nucleotidase: ATY27_15925; 5'-deoxynucleotidase: ATY27_15800.
* 7,8-Diaminononanoate <=> 8-Amino-7-(carboxyamino)nonanoate. 7,8-Diaminononanoate + CO2 <=> 8-Amino-7-(carboxyamino)nonanoate (R12933, EC 6.3.3.3). Catalysed by dethiobiotin synthetase: ATY27_15030.
* 3-Hydroxypimeloyl-CoA <=> 3-Oxopimeloyl-CoA. 3-Hydroxypimeloyl-CoA + NAD+ <=> 3-Oxopimeloyl-CoA + NADH + H+ (R05305, EC 1.1.1.35). Catalysed by 3-hydroxyacyl-CoA dehydrogenase / enoyl-CoA hydratase / 3-hydroxybutyryl-CoA epimerase: fadJ; 3-hydroxyacyl-CoA dehydrogenase / enoyl-CoA hydratase / 3-hydroxybutyryl-CoA epimerase / enoyl-CoA isomerase: fadB.
